SRR9220228.asm1 (Gibbons-Lab/2021_microbiome_course_data): Glycerophospholipid metabolism
Organism: an organism or community that the file does not name
162 reactions and 29 genes.
The model file names no subsystems; reactions are grouped by the subsystem or pathway that their identifiers have in BiGG, VMH, KEGG or MetaCyc, so a group may be only a fragment of its pathway.

- 2-Acyl-sn-glycero-3-phosphoglycerol (n-C16:1) + Cis-hexadec-9-enoyl-[acyl-carrier protein] (n-C16:1) → Acyl carrier protein + Phosphatidylglycerol (dihexadec-9-enoyl, n-C16:1) in the cytosol. 2 acyl acyl carrier protein glycerophospho glycerol acyltransferase  n C160, encoded by k141_252_74.
- 2-Acyl-sn-glycero-3-phosphoethanolamine (n-C16:1) + Cis-hexadec-9-enoyl-[acyl-carrier protein] (n-C16:1) → Acyl carrier protein + Phosphatidylethanolamine (dihexadec-9enoyl, n-C16:1) in the cytosol. 2 acyl acyl carrier protein glycerophospho glycerol acyltransferase  n C160, encoded by k141_252_74.
- 2-Acyl-sn-glycero-3-phosphoethanolamine (n-C14:0) + ATP + Tetradecanoate (n-C14:0) → AMP + Phosphatidylethanolamine (ditetradecanoyl, n-C14:0) + Diphosphate in the cytosol. 2-acyl-glycerophospho-ethanolamine acyltransferase (n-C14:0), encoded by k141_252_73.
- 2-Acyl-sn-glycero-3-phosphoethanolamine (n-C16:0) + ATP + Hexadecanoate (n-C16:0) → AMP + Phosphatidylethanolamine (dihexadecanoyl, n-C16:0) + Diphosphate in the cytosol. 2-acyl-glycerophospho-ethanolamine acyltransferase (n-C16:0) (EC 2.3.1.40), encoded by k141_252_73.
- 2-Acyl-sn-glycero-3-phosphoethanolamine (n-C18:0) + ATP + Octadecanoate (n-C18:0) → AMP + Phosphatidylethanolamine (dioctadecanoyl, n-C18:0) + Diphosphate in the cytosol. 2-acyl-glycerophospho-ethanolamine acyltransferase (n-C18:0) (EC 2.3.1.40), encoded by k141_252_73.
- 2-Acyl-sn-glycero-3-phosphoethanolamine (n-C18:1) + ATP + Octadecenoate (n-C18:1) → AMP + Phosphatidylethanolamine (dioctadec-11-enoyl, n-C18:1) + Diphosphate in the cytosol. 2-acyl-glycerophospho-ethanolamine acyltransferase (n-C18:1), encoded by k141_252_73.
- 2-Acyl-sn-glycero-3-phosphoglycerol (n-C14:0) + ATP + Tetradecanoate (n-C14:0) → AMP + Phosphatidylglycerol (ditetradecanoyl, n-C14:0) + Diphosphate in the cytosol. 2-acyl-glycerophospho-glycerol acyltransferase (n-C14:0), encoded by k141_252_73.
- 2-Acyl-sn-glycero-3-phosphoglycerol (n-C16:0) + ATP + Hexadecanoate (n-C16:0) → AMP + Phosphatidylglycerol (dihexadecanoyl, n-C16:0) + Diphosphate in the cytosol. 2-acyl-glycerophospho-glycerol acyltransferase (n-C16:0), encoded by k141_252_73.
- 2 Phosphatidylglycerol (dihexadecanoyl, n-C16:0) ⇌ Cardiolipin (tetrahexadecanoyl, n-C16:0) + Glycerol in the cytosol. Cardiolipin synthase (n-C16:0), encoded by k141_204_40 or k141_219_33.
- 2-Acyl-sn-glycero-3-phosphoglycerol (n-C18:0) + ATP + Octadecanoate (n-C18:0) → AMP + Phosphatidylglycerol (dioctadecanoyl, n-C18:0) + Diphosphate in the cytosol. 2-acyl-glycerophospho-glycerol acyltransferase (n-C18:0), encoded by k141_252_73.
- 2-Acyl-sn-glycero-3-phosphoglycerol (n-C18:1) + ATP + Octadecenoate (n-C18:1) → AMP + Phosphatidylglycerol (dioctadec-11-enoyl, n-C18:1) + Diphosphate in the cytosol. 2-acyl-glycerophospho-glycerol acyltransferase (n-C18:1), encoded by k141_252_73.
- Dodecanoyl-ACP (n-C12:0ACP) + H+ + Phosphate → Acyl carrier protein + Dodecanoly-phosphate (n-C12:0) in the cytosol. Acyl-(acyl carrier protein):phosphate acyltransferase (C12:0), encoded by k141_216_106 or (k141_216_102 and k141_216_106).
- Dodecanoly-phosphate (n-C12:0) + Glycerol 3-phosphate → 1-dodecanoyl-sn-glycerol 3-phosphate + H+ + Phosphate in the cytosol. Acyl-phosphate:glycerol-3-phosphate acyltransferase (C12:0), encoded by k141_485_171.
- 1-dodecanoyl-sn-glycerol 3-phosphate + Dodecanoyl-ACP (n-C12:0ACP) → Acyl carrier protein + 1,2-didodecanoyl-sn-glycerol 3-phosphate in the cytosol. 1-tetradecanoyl-sn-glycerol 3-phosphate O-acyltransferase (n-C12:0) (EC 2.3.1.51), encoded by k141_485_135.
- CTP + H+ + 1,2-didodecanoyl-sn-glycerol 3-phosphate → CDP-1,2-didodecanoylglycerol + Diphosphate in the cytosol. CDP-diacylglycerol synthetase (n-C12:0) (EC 2.7.7.41), encoded by k141_219_164 or k141_412_19.
- CDP-1,2-didodecanoylglycerol + H2O → CMP + 2 H+ + 1,2-didodecanoyl-sn-glycerol 3-phosphate in the cytosol. CDP-Diacylglycerol pyrophostatase (n-C12:0) (EC 3.6.1.26), encoded by k141_372_68.
- H2O + 1,2-didodecanoyl-sn-glycerol 3-phosphate → 1,2-Diacyl-sn-glycerol (didodecanoyl, n-C12:0) + Phosphate in the cytosol. Phosphatidate phosphatase (n-C12:0), encoded by k141_219_67.
- 1,2-Diacyl-sn-glycerol (didodecanoyl, n-C12:0) + ATP → ADP + H+ + 1,2-didodecanoyl-sn-glycerol 3-phosphate in the cytosol. Diacylglycerol kinase (n-C12:0), encoded by k141_496_260.
- CDP-1,2-didodecanoylglycerol + Glycerol 3-phosphate → CMP + H+ + Phosphatidylglycerophosphate (didodecanoyl, n-C12:0) in the cytosol. Phosphatidylglycerol synthase (n-C12:0) (EC 2.7.8.5), encoded by k141_425_219.
- H2O + Phosphatidylglycerophosphate (didodecanoyl, n-C12:0) → Phosphatidylglycerol (didodecanoyl, n-C12:0) + Phosphate in the cytosol. Phosphatidylglycerol phosphate phosphatase (n-C14:0) (EC 3.1.3.27), encoded by k141_219_67 or k141_69_45.
- CDP-1,2-didodecanoylglycerol + L-Serine → CMP + H+ + Phosphatidylserine (didodecanoyl, n-C12:0) in the cytosol. Phosphatidylserine syntase (n-C12:0) (EC 2.7.8.8), encoded by k141_229_3.
- H+ + Phosphatidylserine (didodecanoyl, n-C12:0) → CO2 + Phosphatidylethanolamine (didodecanoyl, n-C12:0) in the cytosol. Phosphatidylserine decarboxylase (n-C12:0) (EC 4.1.1.65), encoded by k141_496_126.
- Dodecanoly-phosphate (n-C12:0) + H2O → Dodecanoate (n-C12:0) + 2 H+ + Phosphate in the cytosol. Acylphosphatase (C12:0), encoded by k141_216_212.
- 2-Acyl-sn-glycero-3-phosphoethanolamine (n-C12:0) + ATP + Dodecanoate (n-C12:0) → AMP + Phosphatidylethanolamine (didodecanoyl, n-C12:0) + Diphosphate in the cytosol. 2-acyl-glycerophospho-ethanolamine acyltransferase (n-C12:0), encoded by k141_252_73.
- 2-Acyl-sn-glycero-3-phosphoglycerol (n-C12:0) + ATP + Dodecanoate (n-C12:0) → AMP + Phosphatidylglycerol (didodecanoyl, n-C12:0) + Diphosphate in the cytosol. 2-acyl-glycerophospho-glycerol acyltransferase (n-C12:0), encoded by k141_252_73.
- H+ + Phosphate + Cis-tetradec-7-enoyl-[acyl-carrier protein] (n-C14:1) → Acyl carrier protein + Tetradecanoyl-phosphate (n-C14:1) in the cytosol. Acyl-(acyl carrier protein):phosphate acyltransferase (C14:1), encoded by k141_216_106 or (k141_216_102 and k141_216_106).
- Glycerol 3-phosphate + Tetradecanoyl-phosphate (n-C14:1) → 1-tetradec-7-enoyl-sn-glycerol 3-phosphate + H+ + Phosphate in the cytosol. Acyl-phosphate:glycerol-3-phosphate acyltransferase (C14:1), encoded by k141_485_171.
- 1-tetradec-7-enoyl-sn-glycerol 3-phosphate + Cis-tetradec-7-enoyl-[acyl-carrier protein] (n-C14:1) → Acyl carrier protein + 1,2-ditetradec-7-enoyl-sn-glycerol 3-phosphate in the cytosol. 1-tetradec-7-enoyl-sn-glycerol 3-phosphate O-acyltransferase (n-C14:1) (EC 2.3.1.51), encoded by k141_485_135.
- CTP + H+ + 1,2-ditetradec-7-enoyl-sn-glycerol 3-phosphate → CDP-1,2-ditetradec-7-enoylglycerol + Diphosphate in the cytosol. CDP-diacylglycerol synthetase (n-C14:1) (EC 2.7.7.41), encoded by k141_219_164 or k141_412_19.
- CDP-1,2-ditetradec-7-enoylglycerol + H2O → CMP + 2 H+ + 1,2-ditetradec-7-enoyl-sn-glycerol 3-phosphate in the cytosol. CDP-Diacylglycerol pyrophostatase (n-C14:1) (EC 3.6.1.26), encoded by k141_372_68.
- H2O + 1,2-ditetradec-7-enoyl-sn-glycerol 3-phosphate → 1,2-Diacyl-sn-glycerol (ditetradec-7-enoyl, n-C14:1) + Phosphate in the cytosol. Phosphatidate phosphatase (n-C14:1), encoded by k141_219_67.
- 1,2-Diacyl-sn-glycerol (ditetradec-7-enoyl, n-C14:1) + ATP → ADP + H+ + 1,2-ditetradec-7-enoyl-sn-glycerol 3-phosphate in the cytosol. Diacylglycerol kinase (n-C14:1), encoded by k141_496_260.
- CDP-1,2-ditetradec-7-enoylglycerol + Glycerol 3-phosphate → CMP + H+ + Phosphatidylglycerophosphate (ditetradec-7-enoyl, n-C14:1) in the cytosol. Phosphatidylglycerol synthase (n-C14:1), encoded by k141_425_219.
- H2O + Phosphatidylglycerophosphate (ditetradec-7-enoyl, n-C14:1) → Phosphatidylglycerol (ditetradec-7-enoyl, n-C14:1) + Phosphate in the cytosol. Phosphatidylglycerol phosphate phosphatase (n-C14:1), encoded by k141_219_67 or k141_69_45.
- CDP-1,2-ditetradec-7-enoylglycerol + L-Serine → CMP + H+ + Phosphatidylserine (ditetradec-7-enoyl, n-C14:1) in the cytosol. Phosphatidylserine syntase (n-C14:1), encoded by k141_229_3.
- H+ + Phosphatidylserine (ditetradec-7-enoyl, n-C14:1) → CO2 + Phosphatidylethanolamine (ditetradec-7-enoyl, n-C14:1) in the cytosol. Phosphatidylserine decarboxylase (n-C14:1), encoded by k141_496_126.
- H2O + Tetradecanoyl-phosphate (n-C14:1) → 2 H+ + Phosphate + Tetradecenoate (n-C14:1) in the cytosol. Acylphosphatase (C14:1), encoded by k141_216_212.
- 2-Acyl-sn-glycero-3-phosphoethanolamine (n-C14:1) + ATP + Tetradecenoate (n-C14:1) → AMP + Phosphatidylethanolamine (ditetradec-7-enoyl, n-C14:1) + Diphosphate in the cytosol. 2-acyl-glycerophospho-ethanolamine acyltransferase (n-C14:1), encoded by k141_252_73.
- 2-Acyl-sn-glycero-3-phosphoglycerol (n-C14:1) + ATP + Tetradecenoate (n-C14:1) → AMP + Phosphatidylglycerol (ditetradec-7-enoyl, n-C14:1) + Diphosphate in the cytosol. 2-acyl-glycerophospho-glycerol acyltransferase (n-C14:1), encoded by k141_252_73.
- H+ + Cis-hexadec-9-enoyl-[acyl-carrier protein] (n-C16:1) + Phosphate → Acyl carrier protein + Hexadecanoyl-phosphate (n-C16:1) in the cytosol. Acyl-(acyl carrier protein):phosphate acyltransferase (C16:1), encoded by k141_216_106 or (k141_216_102 and k141_216_106).
- Glycerol 3-phosphate + Hexadecanoyl-phosphate (n-C16:1) → 1-hexadec-9-enoyl-sn-glycerol 3-phosphate + H+ + Phosphate in the cytosol. Acyl-phosphate:glycerol-3-phosphate acyltransferase (C16:1), encoded by k141_485_171.
- 1-hexadec-9-enoyl-sn-glycerol 3-phosphate + Cis-hexadec-9-enoyl-[acyl-carrier protein] (n-C16:1) → Acyl carrier protein + 1,2-dihexadec-9-enoyl-sn-glycerol 3-phosphate in the cytosol. 1-hexadec-7-enoyl-sn-glycerol 3-phosphate O-acyltransferase (n-C16:1) (EC 2.3.1.51), encoded by k141_485_135.
- CTP + H+ + 1,2-dihexadec-9-enoyl-sn-glycerol 3-phosphate → CDP-1,2-dihexadec-9-enoylglycerol + Diphosphate in the cytosol. CDP-diacylglycerol synthetase (n-C16:1) (EC 2.7.7.41), encoded by k141_219_164 or k141_412_19.
- CDP-1,2-dihexadec-9-enoylglycerol + H2O → CMP + 2 H+ + 1,2-dihexadec-9-enoyl-sn-glycerol 3-phosphate in the cytosol. CDP-Diacylglycerol pyrophostatase (n-C16:1) (EC 3.6.1.26), encoded by k141_372_68.
- H2O + 1,2-dihexadec-9-enoyl-sn-glycerol 3-phosphate → 1,2-Diacyl-sn-glycerol (dihexadec-9-enoyl, n-C16:1) + Phosphate in the cytosol. Phosphatidate phosphatase (n-C16:1), encoded by k141_219_67.
- 1,2-Diacyl-sn-glycerol (dihexadec-9-enoyl, n-C16:1) + ATP → ADP + H+ + 1,2-dihexadec-9-enoyl-sn-glycerol 3-phosphate in the cytosol. Diacylglycerol kinase (n-C16:1), encoded by k141_496_260.
- CDP-1,2-dihexadec-9-enoylglycerol + Glycerol 3-phosphate → CMP + H+ + Phosphatidylglycerophosphate (dihexadec-9-enoyl, n-C16:1) in the cytosol. Phosphatidylglycerol synthase (n-C16:1) (EC 2.7.8.5), encoded by k141_425_219.
- H2O + Phosphatidylglycerophosphate (dihexadec-9-enoyl, n-C16:1) → Phosphatidylglycerol (dihexadec-9-enoyl, n-C16:1) + Phosphate in the cytosol. Phosphatidylglycerol phosphate phosphatase (n-C16:1) (EC 3.1.3.27), encoded by k141_219_67 or k141_69_45.
- CDP-1,2-dihexadec-9-enoylglycerol + L-Serine → CMP + H+ + Phosphatidylserine (dihexadec-9-enoyl, n-C16:1) in the cytosol. Phosphatidylserine syntase (n-C16:1) (EC 2.7.8.8), encoded by k141_229_3.
- H+ + Phosphatidylserine (dihexadec-9-enoyl, n-C16:1) → CO2 + Phosphatidylethanolamine (dihexadec-9enoyl, n-C16:1) in the cytosol. Phosphatidylserine decarboxylase (n-C16:1) (EC 4.1.1.65), encoded by k141_496_126.
- H2O + Hexadecanoyl-phosphate (n-C16:1) → 2 H+ + Hexadecenoate (n-C16:1) + Phosphate in the cytosol. Acylphosphatase (C16:1), encoded by k141_216_212.
- 2-Acyl-sn-glycero-3-phosphoethanolamine (n-C16:1) + ATP + Hexadecenoate (n-C16:1) → AMP + Phosphatidylethanolamine (dihexadec-9enoyl, n-C16:1) + Diphosphate in the cytosol. 2-acyl-glycerophospho-ethanolamine acyltransferase (n-C16:1), encoded by k141_252_73.
- 2-Acyl-sn-glycero-3-phosphoglycerol (n-C16:1) + ATP + Hexadecenoate (n-C16:1) → AMP + Phosphatidylglycerol (dihexadec-9-enoyl, n-C16:1) + Diphosphate in the cytosol. 2-acyl-glycerophospho-glycerol acyltransferase (n-C16:1), encoded by k141_252_73.
- Acetol cytosol + H+ + NADH → (R)-Propane-1,2-diol + NAD+ in the cytosol. Aldose reductase (acetol), encoded by k141_38_24.
- Sn-Glycero-3-phosphocholine + H2O → Choline + Glycerol 3-phosphate + H+ in the cytosol. Glycerophosphodiester phosphodiesterase (Glycerophosphocholine) (EC 3.1.4.2, 3.1.4.46), encoded by k141_116_72 or k141_147_138.
- Dodecanoyl-ACP (n-C12:0ACP) + Glycerol 3-phosphate → 1-dodecanoyl-sn-glycerol 3-phosphate + Acyl carrier protein in the cytosol. Glycerol-3-phosphate acyltransferase (C12:0) (EC 2.3.1.15), encoded by k141_216_106 or k141_496_261 or (k141_216_102 and k141_496_261).
- Glycerol 3-phosphate + Cis-tetradec-7-enoyl-[acyl-carrier protein] (n-C14:1) → 1-tetradec-7-enoyl-sn-glycerol 3-phosphate + Acyl carrier protein in the cytosol. Glycerol-3-phosphate acyltransferase (C14:1) (EC 2.3.1.15), encoded by k141_496_261 or (k141_216_102 and k141_496_261).
- Glycerol 3-phosphate + Cis-hexadec-9-enoyl-[acyl-carrier protein] (n-C16:1) → 1-hexadec-9-enoyl-sn-glycerol 3-phosphate + Acyl carrier protein in the cytosol. Glycerol-3-phosphate acyltransferase (C16:1) (EC 2.3.1.15), encoded by k141_216_106 or k141_496_261 or (k141_216_102 and k141_496_261).
- Dihydroxyacetone phosphate + H+ + NADH ⇌ Glycerol 3-phosphate + NAD+ in the cytosol. Glycerol 3 phosphate dehydrogenase  NAD (EC 1.1.1.8, 1.1.1.94), encoded by k141_184_55.
- Glycerol 3-phosphate + Menaquinone 7 → Dihydroxyacetone phosphate + Menaquinol 7 in the cytosol. Glycerol 3 phosphate dehydrogenase  menaquinone 7, encoded by k141_116_96.
- CDP-1,2-ditetradecanoylglycerol + Glycerol 3-phosphate → CMP + H+ + Phosphatidylglycerophosphate (ditetradecanoyl, n-C14:0) in the cytosol. Phosphatidylglycerol synthase (n-C14:0), encoded by k141_425_219.
- H2O + Phosphatidylglycerophosphate (ditetradecanoyl, n-C14:0) → Phosphatidylglycerol (ditetradecanoyl, n-C14:0) + Phosphate in the cytosol. Phosphatidylglycerol phosphate phosphatase (n-C14:0), encoded by k141_219_67 or k141_69_45.
- CDP-1,2-dihexadecanoylglycerol + Glycerol 3-phosphate → CMP + H+ + Phosphatidylglycerophosphate (dihexadecanoyl, n-C16:0) in the cytosol. Phosphatidylglycerol synthase (n-C16:0) (EC 2.7.8.5), encoded by k141_425_219.
- H2O + Phosphatidylglycerophosphate (dihexadecanoyl, n-C16:0) → Phosphatidylglycerol (dihexadecanoyl, n-C16:0) + Phosphate in the cytosol. Phosphatidylglycerol phosphate phosphatase (n-C16:0) (EC 3.1.3.27), encoded by k141_219_67 or k141_69_45.
- CDP-1,2-dioctadecanoylglycerol + Glycerol 3-phosphate → CMP + H+ + Phosphatidylglycerophosphate (dioctadecanoyl, n-C18:0) in the cytosol. Phosphatidylglycerol synthase (n-C18:0) (EC 2.7.8.5), encoded by k141_425_219.
- H2O + Phosphatidylglycerophosphate (dioctadecanoyl, n-C18:0) → Phosphatidylglycerol (dioctadecanoyl, n-C18:0) + Phosphate in the cytosol. Phosphatidylglycerol phosphate phosphatase (n-C18:0) (EC 3.1.3.27), encoded by k141_219_67 or k141_69_45.
- CDP-1,2-dioctadec-11-enoylglycerol + Glycerol 3-phosphate → CMP + H+ + Phosphatidylglycerophosphate (dioctadec-11-enoyl, n-C18:1) in the cytosol. Phosphatidylglycerol synthase (n-C18:1) (EC 2.7.8.5), encoded by k141_425_219.
- H2O + Phosphatidylglycerophosphate (dioctadec-11-enoyl, n-C18:1) → Phosphatidylglycerol (dioctadec-11-enoyl, n-C18:1) + Phosphate in the cytosol. Phosphatidylglycerol phosphate phosphatase (n-C18:1) (EC 3.1.3.27), encoded by k141_219_67 or k141_69_45.
- Sn-Glycero-3-phosphocholine + H2O → Choline + Glycerol 3-phosphate + H+ in the periplasm. Glycerophosphodiester phosphodiesterase (Glycerophosphocholine) (EC 3.1.4.2, 3.1.4.46), encoded by k141_147_138.
- Glycerophosphoserine + H2O → Glycerol 3-phosphate + H+ + L-Serine in the cytosol. Glycerophosphodiester phosphodiesterase (Glycerophosphoserine) (EC 3.1.4.46), encoded by k141_116_72 or k141_147_138.
- Glycerophosphoserine + H2O → Glycerol 3-phosphate + H+ + L-Serine in the periplasm. Glycerophosphodiester phosphodiesterase (Glycerophosphoserine) (EC 3.1.4.46), encoded by k141_147_138.
- Sn-Glycero-3-phospho-1-inositol + H2O → Glycerol 3-phosphate + H+ + Myo-Inositol in the cytosol. Glycerophosphodiester phosphodiesterase (Glycerophosphoinositol) (EC 3.1.4.44), encoded by k141_116_72 or k141_147_138.
- Sn-Glycero-3-phospho-1-inositol + H2O → Glycerol 3-phosphate + H+ + Myo-Inositol in the periplasm. Glycerophosphodiester phosphodiesterase (Glycerophosphoinositol) (EC 3.1.4.44), encoded by k141_147_138.
- 2-dodecanoyl-sn-glycerol 3-phosphate + H2O → Dodecanoate (n-C12:0) + Glycerol 3-phosphate + 2 H+ in the cytosol. Lysophospholipase L2 (2-acylglycerophosphotidate, n-C12:0) (EC 3.1.1.5), encoded by k141_126_59.
- 2-tetradec-7-enoyl-sn-glycerol 3-phosphate + H2O → Glycerol 3-phosphate + 2 H+ + Tetradecenoate (n-C14:1) in the cytosol. Lysophospholipase L2 (2-acylglycerophosphotidate, n-C14:1) (EC 3.1.1.5), encoded by k141_126_59.
- 2-hexadec-9-enoyl-sn-glycerol 3-phosphate + H2O → Glycerol 3-phosphate + 2 H+ + Hexadecenoate (n-C16:1) in the cytosol. Lysophospholipase L2 (2-acylglycerophosphotidate, n-C16:1), encoded by k141_126_59.
- 2-Acyl-sn-glycero-3-phosphoethanolamine (n-C12:0) + H2O → Dodecanoate (n-C12:0) + Sn-Glycero-3-phosphoethanolamine + H+ in the cytosol. Lysophospholipase L2 (2-acylglycerophosphoethanolamine, n-C12:0), encoded by k141_126_59.
- Sn-Glycero-3-phosphoethanolamine + H2O → Ethanolamine + Glycerol 3-phosphate + H+ in the cytosol. Glycerophosphodiester phosphodiesterase (Glycerophosphoethanolamine) (EC 3.1.4.2, 3.1.4.46), encoded by k141_116_72 or k141_147_138.
- 2-Acyl-sn-glycero-3-phosphoethanolamine (n-C14:1) + H2O → Sn-Glycero-3-phosphoethanolamine + H+ + Tetradecenoate (n-C14:1) in the cytosol. Lysophospholipase L2 (2-acylglycerophosphoethanolamine, n-C14:1), encoded by k141_126_59.
- 2-Acyl-sn-glycero-3-phosphoethanolamine (n-C16:1) + H2O → Sn-Glycero-3-phosphoethanolamine + H+ + Hexadecenoate (n-C16:1) in the cytosol. Lysophospholipase L2 (2-acylglycerophosphoethanolamine, n-C16:1), encoded by k141_126_59.
- 2-Acyl-sn-glycero-3-phosphoglycerol (n-C12:0) + H2O → Dodecanoate (n-C12:0) + Glycerophosphoglycerol + H+ in the cytosol. Lysophospholipase L2 (2-acylglycerophosphoglycerol, n-C12:0), encoded by k141_126_59.
- Glycerophosphoglycerol + H2O → Glycerol 3-phosphate + Glycerol + H+ in the cytosol. Glycerophosphodiester phosphodiesterase (Glycerophosphoglycerol) (EC 3.1.4.46), encoded by k141_116_72 or k141_147_138.
- 2-Acyl-sn-glycero-3-phosphoglycerol (n-C14:1) + H2O → Glycerophosphoglycerol + H+ + Tetradecenoate (n-C14:1) in the cytosol. Lysophospholipase L2 (2-acylglycerophosphoglycerol, n-C14:1), encoded by k141_126_59.
- 2-Acyl-sn-glycero-3-phosphoglycerol (n-C16:1) + H2O → Glycerophosphoglycerol + H+ + Hexadecenoate (n-C16:1) in the cytosol. Lysophospholipase L2 (2-acylglycerophosphoglycerol, n-C16:1), encoded by k141_126_59.
- H2O + Phosphatidylglycerophosphate (didodecanoyl, n-C12:0) → Phosphatidylglycerol (didodecanoyl, n-C12:0) + Phosphate in the periplasm. Phosphatidylglycerol phosphate phosphatase (periplasm, n-C14:0) (EC 3.1.3.27), encoded by k141_219_67 or k141_69_45.
- 2 Phosphatidylglycerol (didodecanoyl, n-C12:0) ⇌ Cardiolipin (tetradodecanoyl, n-C12:0) + Glycerol in the periplasm. Cardiolipin synthase (periplasmic, n-C12:0), encoded by k141_204_40 or k141_216_148 or k141_219_33.
- Cardiolipin (tetradodecanoyl, n-C12:0) + H2O → H+ + 1,2-didodecanoyl-sn-glycerol 3-phosphate + Phosphatidylglycerol (didodecanoyl, n-C12:0) in the periplasm. Cardiolipin hydrolase (periplasm, n-C12:0), no gene assigned.
- H2O + 1,2-didodecanoyl-sn-glycerol 3-phosphate → 2-dodecanoyl-sn-glycerol 3-phosphate + Dodecanoate (n-C12:0) in the periplasm. Phospholipase A1 (phosphatidate, n-C12:0) (periplasm) (EC 3.1.1.32), encoded by k141_126_55.
- H2O + 1,2-didodecanoyl-sn-glycerol 3-phosphate → 1-dodecanoyl-sn-glycerol 3-phosphate + Dodecanoate (n-C12:0) + H+ in the periplasm. Phospholipase A2 (phosphatidate, n-C12:0) (periplasm) (EC 3.1.1.4), encoded by k141_126_55.
- 1-dodecanoyl-sn-glycerol 3-phosphate + H2O → Dodecanoate (n-C12:0) + Glycerol 3-phosphate + H+ in the periplasm. Lysophospholipase L1 (2-acylglycerophosphotidate, n-C12:0) (periplasm) (EC 3.1.1.5), encoded by k141_69_121.
- H2O + Phosphatidylglycerol (didodecanoyl, n-C12:0) → 2-Acyl-sn-glycero-3-phosphoglycerol (n-C12:0) + Dodecanoate (n-C12:0) + H+ in the periplasm. Phospholipase A1 (phosphatidylglycerol, n-C12:0) (periplasm), encoded by k141_126_55.
- H2O + Phosphatidylglycerol (didodecanoyl, n-C12:0) → 1-Acyl-sn-glycero-3-phosphoglycerol (n-C12:0) + Dodecanoate (n-C12:0) + H+ in the periplasm. Phospholipase A2 (phosphatidylglycerol, n-C12:0) (periplasm), encoded by k141_126_55.
- 1-Acyl-sn-glycero-3-phosphoglycerol (n-C12:0) + H2O → Dodecanoate (n-C12:0) + Glycerophosphoglycerol + H+ in the periplasm. Lysophospholipase L1 (2-acylglycerophosphoglycerol, n-C12:0) (periplasm), encoded by k141_69_121.
- Glycerophosphoglycerol + H2O → Glycerol 3-phosphate + Glycerol + H+ in the periplasm. Glycerophosphodiester phosphodiesterase (Glycerophosphoglycerol) (EC 3.1.4.46), encoded by k141_147_138.
- 2 Phosphatidylglycerol (ditetradecanoyl, n-C14:0) ⇌ Cardiolipin (tetratetradecanoyl, n-C14:0) + Glycerol in the periplasm. Cardiolipin synthase (periplasmic, n-C14:0), encoded by k141_204_40 or k141_216_148 or k141_219_33.
- Cardiolipin (tetratetradecanoyl, n-C14:0) + H2O → H+ + 1,2-ditetradecanoyl-sn-glycerol 3-phosphate + Phosphatidylglycerol (ditetradecanoyl, n-C14:0) in the periplasm. Cardiolipin hydrolase (periplasm, n-C14:0), no gene assigned.
- H2O + 1,2-ditetradecanoyl-sn-glycerol 3-phosphate → 1,2-Diacyl-sn-glycerol (ditetradecanoyl, n-C14:0) + Phosphate in the periplasm. Phosphatidate phosphatase (periplasmic, n-C14:0), encoded by k141_219_67.
- H2O + Phosphatidylglycerol (ditetradecanoyl, n-C14:0) → 2-Acyl-sn-glycero-3-phosphoglycerol (n-C14:0) + H+ + Tetradecanoate (n-C14:0) in the periplasm. Phospholipase A1 (phosphatidylglycerol, n-C14:0) (periplasm), encoded by k141_126_55.
- 2 Phosphatidylglycerol (ditetradec-7-enoyl, n-C14:1) ⇌ Cardiolipin (tetratetradec-7-enoyl, n-C14:1) + Glycerol in the periplasm. Cardiolipin synthase (periplasmic, n-C14:1), encoded by k141_204_40 or k141_216_148 or k141_219_33.
- Cardiolipin (tetratetradec-7-enoyl, n-C14:1) + H2O → H+ + 1,2-ditetradec-7-enoyl-sn-glycerol 3-phosphate + Phosphatidylglycerol (ditetradec-7-enoyl, n-C14:1) in the periplasm. Cardiolipin hydrolase (periplasm, n-C14:1), no gene assigned.
- H2O + 1,2-ditetradec-7-enoyl-sn-glycerol 3-phosphate → 2-tetradec-7-enoyl-sn-glycerol 3-phosphate + Tetradecenoate (n-C14:1) in the periplasm. Phospholipase A1 (phosphatidate, n-C14:1) (periplasm) (EC 3.1.1.32), encoded by k141_126_55.
- H2O + 1,2-ditetradec-7-enoyl-sn-glycerol 3-phosphate → 1-tetradec-7-enoyl-sn-glycerol 3-phosphate + H+ + Tetradecenoate (n-C14:1) in the periplasm. Phospholipase A2 (phosphatidate, n-C14:1) (periplasm) (EC 3.1.1.4), encoded by k141_126_55.
- 1-tetradec-7-enoyl-sn-glycerol 3-phosphate + H2O → Glycerol 3-phosphate + H+ + Tetradecenoate (n-C14:1) in the periplasm. Lysophospholipase L1 (2-acylglycerophosphotidate, n-C14:1) (periplasm) (EC 3.1.1.5), encoded by k141_69_121.
- H2O + Phosphatidylglycerol (ditetradec-7-enoyl, n-C14:1) → 2-Acyl-sn-glycero-3-phosphoglycerol (n-C14:1) + H+ + Tetradecenoate (n-C14:1) in the periplasm. Phospholipase A1 (phosphatidylglycerol, n-C14:1) (periplasm), encoded by k141_126_55.
- H2O + Phosphatidylglycerol (ditetradec-7-enoyl, n-C14:1) → 1-Acyl-sn-glycero-3-phosphoglycerol (n-C14:1) + H+ + Tetradecenoate (n-C14:1) in the periplasm. Phospholipase A2 (phosphatidylglycerol, n-C14:1) (periplasm), encoded by k141_126_55.
- 1-Acyl-sn-glycero-3-phosphoglycerol (n-C14:1) + H2O → Glycerophosphoglycerol + H+ + Tetradecenoate (n-C14:1) in the periplasm. Lysophospholipase L1 (2-acylglycerophosphoglycerol, n-C14:1) (periplasm), encoded by k141_69_121.
- 2 Phosphatidylglycerol (dihexadecanoyl, n-C16:0) ⇌ Cardiolipin (tetrahexadecanoyl, n-C16:0) + Glycerol in the periplasm. Cardiolipin synthase (periplasmic, n-C16:0), encoded by k141_204_40 or k141_216_148 or k141_219_33.
- Cardiolipin (tetrahexadecanoyl, n-C16:0) + H2O → H+ + 1,2-dihexadecanoyl-sn-glycerol 3-phosphate + Phosphatidylglycerol (dihexadecanoyl, n-C16:0) in the periplasm. Cardiolipin hydrolase (periplasm, n-C16:0), no gene assigned.
- H2O + 1,2-dihexadecanoyl-sn-glycerol 3-phosphate → 1,2-Diacyl-sn-glycerol (dihexadecanoyl, n-C16:0) + Phosphate in the periplasm. Phosphatidate phosphatase (periplasmic, n-C16:0) (EC 3.1.3.4), encoded by k141_219_67.
- H2O + Phosphatidylglycerol (dihexadecanoyl, n-C16:0) → 2-Acyl-sn-glycero-3-phosphoglycerol (n-C16:0) + H+ + Hexadecanoate (n-C16:0) in the periplasm. Phospholipase A1 (phosphatidylglycerol, n-C16:0) (periplasm), encoded by k141_126_55.
- 2 Phosphatidylglycerol (dihexadec-9-enoyl, n-C16:1) ⇌ Cardiolipin (tetrahexadec-9-enoyl, n-C16:1) + Glycerol in the periplasm. Cardiolipin synthase (periplasmic, n-C16:1), encoded by k141_204_40 or k141_216_148 or k141_219_33.
- Cardiolipin (tetrahexadec-9-enoyl, n-C16:1) + H2O → H+ + 1,2-dihexadec-9-enoyl-sn-glycerol 3-phosphate + Phosphatidylglycerol (dihexadec-9-enoyl, n-C16:1) in the periplasm. Cardiolipin hydrolase (periplasm, n-C16:1), no gene assigned.
- H2O + 1,2-dihexadec-9-enoyl-sn-glycerol 3-phosphate → 2-hexadec-9-enoyl-sn-glycerol 3-phosphate + Hexadecenoate (n-C16:1) in the periplasm. Phospholipase A1 (phosphatidate, n-C16:1) (periplasm), encoded by k141_126_55.
- H2O + 1,2-dihexadec-9-enoyl-sn-glycerol 3-phosphate → 1-hexadec-9-enoyl-sn-glycerol 3-phosphate + H+ + Hexadecenoate (n-C16:1) in the periplasm. Phospholipase A2 (phosphatidate, n-C16:1) (periplasm), encoded by k141_126_55.
- 1-hexadec-9-enoyl-sn-glycerol 3-phosphate + H2O → Glycerol 3-phosphate + H+ + Hexadecenoate (n-C16:1) in the periplasm. Lysophospholipase L1 (2-acylglycerophosphotidate, n-C16:1) (periplasm), encoded by k141_69_121.
- H2O + Phosphatidylglycerol (dihexadec-9-enoyl, n-C16:1) → 2-Acyl-sn-glycero-3-phosphoglycerol (n-C16:1) + H+ + Hexadecenoate (n-C16:1) in the periplasm. Phospholipase A1 (phosphatidylglycerol, n-C16:1) (periplasm), encoded by k141_126_55.
- H2O + Phosphatidylglycerol (dihexadec-9-enoyl, n-C16:1) → 1-Acyl-sn-glycero-3-phosphoglycerol (n-C16:1) + H+ + Hexadecenoate (n-C16:1) in the periplasm. Phospholipase A2 (phosphatidylglycerol, n-C16:1) (periplasm), encoded by k141_126_55.
- 1-Acyl-sn-glycero-3-phosphoglycerol (n-C16:1) + H2O → Glycerophosphoglycerol + H+ + Hexadecenoate (n-C16:1) in the periplasm. Lysophospholipase L1 (2-acylglycerophosphoglycerol, n-C16:1) (periplasm), encoded by k141_69_121.
- 2 Phosphatidylglycerol (dioctadecanoyl, n-C18:0) ⇌ Cardiolipin (tetraoctadecanoyl, n-C18:0) + Glycerol in the periplasm. Cardiolipin synthase (periplasmic, n-C18:0), encoded by k141_204_40 or k141_216_148 or k141_219_33.
- Cardiolipin (tetraoctadecanoyl, n-C18:0) + H2O → H+ + 1,2-dioctadecanoyl-sn-glycerol 3-phosphate + Phosphatidylglycerol (dioctadecanoyl, n-C18:0) in the periplasm. Cardiolipin hydrolase (periplasm, n-C18:0), no gene assigned.
- H2O + 1,2-dioctadecanoyl-sn-glycerol 3-phosphate → 1,2-Diacyl-sn-glycerol (dioctadecanoyl, n-C18:0) + Phosphate in the periplasm. Phosphatidate phosphatase (periplasmic, n-C18:0), encoded by k141_219_67.
- H2O + Phosphatidylglycerol (dioctadecanoyl, n-C18:0) → 2-Acyl-sn-glycero-3-phosphoglycerol (n-C18:0) + H+ + Octadecanoate (n-C18:0) in the periplasm. Phospholipase A1 (phosphatidylglycerol, n-C18:0) (periplasm), encoded by k141_126_55.
- 2 Phosphatidylglycerol (dioctadec-11-enoyl, n-C18:1) ⇌ Cardiolipin (tetraoctadec-11-enoyl, n-C18:1) + Glycerol in the periplasm. Cardiolipin synthase (periplasmic, n-C18:1), encoded by k141_204_40 or k141_216_148 or k141_219_33.
- Cardiolipin (tetraoctadec-11-enoyl, n-C18:1) + H2O → H+ + 1,2-dioctadec-11-enoyl-sn-glycerol 3-phosphate + Phosphatidylglycerol (dioctadec-11-enoyl, n-C18:1) in the periplasm. Cardiolipin hydrolase (periplasm, n-C18:1), no gene assigned.
- H2O + 1,2-dioctadec-11-enoyl-sn-glycerol 3-phosphate → 1,2-Diacyl-sn-glycerol (dioctadec-11-enoyl, n-C18:1) + Phosphate in the periplasm. Phosphatidate phosphatase (periplasmic, n-C18:1), encoded by k141_219_67.
- H2O + Phosphatidylglycerol (dioctadec-11-enoyl, n-C18:1) → 2-Acyl-sn-glycero-3-phosphoglycerol (n-C18:1) + H+ + Octadecenoate (n-C18:1) in the periplasm. Phospholipase A1 (phosphatidylglycerol, n-C18:1) (periplasm), encoded by k141_126_55.
- H2O + Phosphatidylglycerophosphate (ditetradecanoyl, n-C14:0) → Phosphatidylglycerol (ditetradecanoyl, n-C14:0) + Phosphate in the periplasm. Phosphatidylglycerol phosphate phosphatase (periplasm, n-C14:0), encoded by k141_219_67 or k141_69_45.
- H2O + Phosphatidylglycerophosphate (ditetradec-7-enoyl, n-C14:1) → Phosphatidylglycerol (ditetradec-7-enoyl, n-C14:1) + Phosphate in the periplasm. Phosphatidylglycerol phosphate phosphatase (periplasm, n-C14:1), encoded by k141_219_67 or k141_69_45.
- H2O + Phosphatidylglycerophosphate (dihexadecanoyl, n-C16:0) → Phosphatidylglycerol (dihexadecanoyl, n-C16:0) + Phosphate in the periplasm. Phosphatidylglycerol phosphate phosphatase (periplasm, n-C16:0) (EC 3.1.3.27), encoded by k141_219_67 or k141_69_45.
- H2O + Phosphatidylglycerophosphate (dihexadec-9-enoyl, n-C16:1) → Phosphatidylglycerol (dihexadec-9-enoyl, n-C16:1) + Phosphate in the periplasm. Phosphatidylglycerol phosphate phosphatase (periplasm, n-C16:1) (EC 3.1.3.27), encoded by k141_219_67 or k141_69_45.
- H2O + Phosphatidylglycerophosphate (dioctadecanoyl, n-C18:0) → Phosphatidylglycerol (dioctadecanoyl, n-C18:0) + Phosphate in the periplasm. Phosphatidylglycerol phosphate phosphatase (periplasm, n-C18:0) (EC 3.1.3.27), encoded by k141_219_67 or k141_69_45.
- H2O + Phosphatidylglycerophosphate (dioctadec-11-enoyl, n-C18:1) → Phosphatidylglycerol (dioctadec-11-enoyl, n-C18:1) + Phosphate in the periplasm. Phosphatidylglycerol phosphate phosphatase (periplasm, n-C18:1) (EC 3.1.3.27), encoded by k141_219_67 or k141_69_45.
- H2O + Phosphatidylethanolamine (didodecanoyl, n-C12:0) → 2-Acyl-sn-glycero-3-phosphoethanolamine (n-C12:0) + Dodecanoate (n-C12:0) + H+ in the periplasm. Phospholipase A1 (phosphatidylethanolamine, n-C12:0) (periplasm), encoded by k141_126_55.
- H2O + Phosphatidylethanolamine (ditetradecanoyl, n-C14:0) → 2-Acyl-sn-glycero-3-phosphoethanolamine (n-C14:0) + H+ + Tetradecanoate (n-C14:0) in the periplasm. Phospholipase A1 (phosphatidylethanolamine, n-C14:0) (periplasm), encoded by k141_126_55.
- H2O + Phosphatidylethanolamine (ditetradec-7-enoyl, n-C14:1) → 2-Acyl-sn-glycero-3-phosphoethanolamine (n-C14:1) + H+ + Tetradecenoate (n-C14:1) in the periplasm. Phospholipase A1 (phosphatidylethanolamine, n-C14:1) (periplasm), encoded by k141_126_55.
- H2O + Phosphatidylethanolamine (dihexadecanoyl, n-C16:0) → 2-Acyl-sn-glycero-3-phosphoethanolamine (n-C16:0) + H+ + Hexadecanoate (n-C16:0) in the periplasm. Phospholipase A1 (phosphatidylethanolamine, n-C16:0) (periplasm) (EC 3.1.1.32), encoded by k141_126_55.
- H2O + Phosphatidylethanolamine (dihexadec-9enoyl, n-C16:1) → 2-Acyl-sn-glycero-3-phosphoethanolamine (n-C16:1) + H+ + Hexadecenoate (n-C16:1) in the periplasm. Phospholipase A1 (phosphatidylethanolamine, n-C16:1) (periplasm), encoded by k141_126_55.
- H2O + Phosphatidylethanolamine (dioctadecanoyl, n-C18:0) → 2-Acyl-sn-glycero-3-phosphoethanolamine (n-C18:0) + H+ + Octadecanoate (n-C18:0) in the periplasm. Phospholipase A1 (phosphatidylethanolamine, n-C18:0) (periplasm) (EC 3.1.1.32), encoded by k141_126_55.
- H2O + Phosphatidylethanolamine (dioctadec-11-enoyl, n-C18:1) → 2-Acyl-sn-glycero-3-phosphoethanolamine (n-C18:1) + H+ + Octadecenoate (n-C18:1) in the periplasm. Phospholipase A1 (phosphatidylethanolamine, n-C18:1) (periplasm), encoded by k141_126_55.
- H2O + Phosphatidylethanolamine (didodecanoyl, n-C12:0) → 1-Acyl-sn-glycero-3-phosphoethanolamine (n-C12:0) + Dodecanoate (n-C12:0) + H+ in the periplasm. Phospholipase A2 (phosphatidylethanolamine, n-C12:0) (periplasm), encoded by k141_126_55.
- 1-Acyl-sn-glycero-3-phosphoethanolamine (n-C12:0) + H2O → Dodecanoate (n-C12:0) + Sn-Glycero-3-phosphoethanolamine + H+ in the periplasm. Lysophospholipase L1 (2-acylglycerophosphoethanolamine, n-C12:0) (periplasm), encoded by k141_69_121.
- Sn-Glycero-3-phosphoethanolamine + H2O → Ethanolamine + Glycerol 3-phosphate + H+ in the periplasm. Glycerophosphodiester phosphodiesterase (Glycerophosphoethanolamine) (EC 3.1.4.2, 3.1.4.46), encoded by k141_147_138.
- H2O + Phosphatidylethanolamine (ditetradec-7-enoyl, n-C14:1) → 1-Acyl-sn-glycero-3-phosphoethanolamine (n-C14:1) + H+ + Tetradecenoate (n-C14:1) in the periplasm. Phospholipase A2 (phosphatidylethanolamine, n-C14:1) (periplasm), encoded by k141_126_55.
- 1-Acyl-sn-glycero-3-phosphoethanolamine (n-C14:1) + H2O → Sn-Glycero-3-phosphoethanolamine + H+ + Tetradecenoate (n-C14:1) in the periplasm. Lysophospholipase L1 (2-acylglycerophosphoethanolamine, n-C14:1) (periplasm), encoded by k141_69_121.
- H2O + Phosphatidylethanolamine (dihexadec-9enoyl, n-C16:1) → 1-Acyl-sn-glycero-3-phosphoethanolamine (n-C16:1) + H+ + Hexadecenoate (n-C16:1) in the periplasm. Phospholipase A2 (phosphatidylethanolamine, n-C16:1) (periplasm), encoded by k141_126_55.
- 1-Acyl-sn-glycero-3-phosphoethanolamine (n-C16:1) + H2O → Sn-Glycero-3-phosphoethanolamine + H+ + Hexadecenoate (n-C16:1) in the periplasm. Lysophospholipase L1 (2-acylglycerophosphoethanolamine, n-C16:1) (periplasm), encoded by k141_69_121.
- CDP-1,2-ditetradecanoylglycerol + H2O → CMP + 2 H+ + 1,2-ditetradecanoyl-sn-glycerol 3-phosphate in the cytosol. CDP-Diacylglycerol pyrophostatase (n-C14:0) (EC 3.6.1.26), encoded by k141_372_68.
- CTP + H+ + 1,2-ditetradecanoyl-sn-glycerol 3-phosphate → CDP-1,2-ditetradecanoylglycerol + Diphosphate in the cytosol. CDP-diacylglycerol synthetase (n-C14:0) (EC 2.7.7.41), encoded by k141_219_164 or k141_412_19.
- H2O + 1,2-ditetradecanoyl-sn-glycerol 3-phosphate → 1,2-Diacyl-sn-glycerol (ditetradecanoyl, n-C14:0) + Phosphate in the cytosol. Phosphatidate phosphatase (n-C14:0), encoded by k141_219_67.
- 1,2-Diacyl-sn-glycerol (ditetradecanoyl, n-C14:0) + ATP → ADP + H+ + 1,2-ditetradecanoyl-sn-glycerol 3-phosphate in the cytosol. Diacylglycerol kinase (n-C14:0), encoded by k141_496_260.
- CDP-1,2-dihexadecanoylglycerol + H2O → CMP + 2 H+ + 1,2-dihexadecanoyl-sn-glycerol 3-phosphate in the cytosol. CDP-Diacylglycerol pyrophostatase (n-C16:0) (EC 3.6.1.26), encoded by k141_372_68.
- CTP + H+ + 1,2-dihexadecanoyl-sn-glycerol 3-phosphate → CDP-1,2-dihexadecanoylglycerol + Diphosphate in the cytosol. CDP-diacylglycerol synthetase (n-C16:0) (EC 2.7.7.41), encoded by k141_219_164 or k141_412_19.
- H2O + 1,2-dihexadecanoyl-sn-glycerol 3-phosphate → 1,2-Diacyl-sn-glycerol (dihexadecanoyl, n-C16:0) + Phosphate in the cytosol. Phosphatidate phosphatase (n-C16:0) (EC 3.1.3.4), encoded by k141_219_67.
- 1,2-Diacyl-sn-glycerol (dihexadecanoyl, n-C16:0) + ATP → ADP + H+ + 1,2-dihexadecanoyl-sn-glycerol 3-phosphate in the cytosol. Diacylglycerol kinase (n-C16:0) (EC 2.7.1.107), encoded by k141_147_286 or k141_496_260.
- CDP-1,2-dioctadecanoylglycerol + H2O → CMP + 2 H+ + 1,2-dioctadecanoyl-sn-glycerol 3-phosphate in the cytosol. CDP-Diacylglycerol pyrophostatase (n-C18:0) (EC 3.6.1.26), encoded by k141_372_68.
- CTP + H+ + 1,2-dioctadecanoyl-sn-glycerol 3-phosphate → CDP-1,2-dioctadecanoylglycerol + Diphosphate in the cytosol. CDP-diacylglycerol synthetase (n-C18:0) (EC 2.7.7.41), encoded by k141_219_164 or k141_412_19.
- H2O + 1,2-dioctadecanoyl-sn-glycerol 3-phosphate → 1,2-Diacyl-sn-glycerol (dioctadecanoyl, n-C18:0) + Phosphate in the cytosol. Phosphatidate phosphatase (n-C18:0), encoded by k141_219_67.
- 1,2-Diacyl-sn-glycerol (dioctadecanoyl, n-C18:0) + ATP → ADP + H+ + 1,2-dioctadecanoyl-sn-glycerol 3-phosphate in the cytosol. Diacylglycerol kinase (n-C18:0), encoded by k141_496_260.
- CDP-1,2-dioctadec-11-enoylglycerol + H2O → CMP + 2 H+ + 1,2-dioctadec-11-enoyl-sn-glycerol 3-phosphate in the cytosol. CDP-Diacylglycerol pyrophostatase (n-C18:1) (EC 3.6.1.26), encoded by k141_372_68.
- CTP + H+ + 1,2-dioctadec-11-enoyl-sn-glycerol 3-phosphate → CDP-1,2-dioctadec-11-enoylglycerol + Diphosphate in the cytosol. CDP-diacylglycerol synthetase (n-C18:1) (EC 2.7.7.41), encoded by k141_219_164 or k141_412_19.
- H2O + 1,2-dioctadec-11-enoyl-sn-glycerol 3-phosphate → 1,2-Diacyl-sn-glycerol (dioctadec-11-enoyl, n-C18:1) + Phosphate in the cytosol. Phosphatidate phosphatase (n-C18:1), encoded by k141_219_67.
- 1,2-Diacyl-sn-glycerol (dioctadec-11-enoyl, n-C18:1) + ATP → ADP + H+ + 1,2-dioctadec-11-enoyl-sn-glycerol 3-phosphate in the cytosol. Diacylglycerol kinase (n-C18:1), encoded by k141_496_260.